A KEGG organism pathway
Organism: Klebsiella pneumoniae subsp. pneumoniae NTUH-K2044 (serotype K1) (Prokaryotes > Bacteria > Enterobacteria > Klebsiella)
Genes are placed on KEGG's reference pathway by orthology. The organism may not use every step.

## Reaction sequence 1
(1) D-Glyceraldehyde 3-phosphate + Pyruvate <=> 1-Deoxy-D-xylulose 5-phosphate. Pyruvate + D-Glyceraldehyde 3-phosphate <=> 1-Deoxy-D-xylulose 5-phosphate + CO2 (R05636, EC 2.2.1.7). Catalysed by 1-deoxy-D-xylulose-5-phosphate synthase: dxs (KP1_1238).
(2) 1-Deoxy-D-xylulose 5-phosphate => 2-C-Methyl-D-erythritol 4-phosphate. 2-C-Methyl-D-erythritol 4-phosphate + NADP+ <=> 1-Deoxy-D-xylulose 5-phosphate + NADPH + H+ (R05688, EC 1.1.1.267). Catalysed by 1-deoxy-D-xylulose-5-phosphate reductoisomerase: ispC (KP1_1027).
(3) 2-C-Methyl-D-erythritol 4-phosphate => 4-(Cytidine 5'-diphospho)-2-C-methyl-D-erythritol. 2-C-Methyl-D-erythritol 4-phosphate + CTP <=> 4-(Cytidine 5'-diphospho)-2-C-methyl-D-erythritol + Diphosphate (R05633, EC 2.7.7.60). Catalysed by 2-C-methyl-D-erythritol 4-phosphate cytidylyltransferase: ispD (KP1_4379).
(4) 4-(Cytidine 5'-diphospho)-2-C-methyl-D-erythritol => 2-Phospho-4-(cytidine 5'-diphospho)-2-C-methyl-D-erythritol. 4-(Cytidine 5'-diphospho)-2-C-methyl-D-erythritol + ATP <=> 2-Phospho-4-(cytidine 5'-diphospho)-2-C-methyl-D-erythritol + ADP (R05634, EC 2.7.1.148). Catalysed by 4-diphosphocytidyl-2-C-methyl-D-erythritol kinase: ispE (KP1_3353).
(5) 2-Phospho-4-(cytidine 5'-diphospho)-2-C-methyl-D-erythritol => 2-C-Methyl-D-erythritol 2,4-cyclodiphosphate. 2-Phospho-4-(cytidine 5'-diphospho)-2-C-methyl-D-erythritol <=> 2-C-Methyl-D-erythritol 2,4-cyclodiphosphate + CMP (R05637, EC 4.6.1.12). Catalysed by 2-C-methyl-D-erythritol 2,4-cyclodiphosphate synthase: ispF (KP1_4378).
(6) 2-C-Methyl-D-erythritol 2,4-cyclodiphosphate => 1-Hydroxy-2-methyl-2-butenyl 4-diphosphate. 2-C-Methyl-D-erythritol 2,4-cyclodiphosphate + 2 Reduced ferredoxin <=> 1-Hydroxy-2-methyl-2-butenyl 4-diphosphate + H2O + 2 Oxidized ferredoxin (R08689, EC 1.17.7.1). Catalysed by (E)-4-hydroxy-3-methylbut-2-enyl-diphosphate synthase: ispG (KP1_4095). Alternatively: 1-Hydroxy-2-methyl-2-butenyl 4-diphosphate + H2O + Oxidized flavodoxin <=> 2-C-Methyl-D-erythritol 2,4-cyclodiphosphate + Reduced flavodoxin (R10859, EC 1.17.7.3). Catalysed by (E)-4-hydroxy-3-methylbut-2-enyl-diphosphate synthase: ispG.
(7) 1-Hydroxy-2-methyl-2-butenyl 4-diphosphate => Isopentenyl diphosphate. 1-Hydroxy-2-methyl-2-butenyl 4-diphosphate + 2 Reduced ferredoxin + 2 H+ <=> Isopentenyl diphosphate + 2 Oxidized ferredoxin + H2O (R05884, EC 1.17.7.4). Catalysed by 4-hydroxy-3-methylbut-2-en-1-yl diphosphate reductase: ispH (KP1_0845).
(8) Isopentenyl diphosphate <=> Dimethylallyl diphosphate (R01123, EC 5.3.3.2). Catalysed by isopentenyl-diphosphate Delta-isomerase: idi (KP1_4604).

## Reaction sequence 2 (genes listed for only part of it)
(1) Dimethylallyl diphosphate + Isopentenyl diphosphate => Geranyl diphosphate. Dimethylallyl diphosphate + Isopentenyl diphosphate <=> Diphosphate + Geranyl diphosphate (R01658, EC 2.5.1.1). Catalysed by farnesyl diphosphate synthase: ispA (KP1_1239).
(2) Geranyl diphosphate + Isopentenyl diphosphate => trans,trans-Farnesyl diphosphate. Geranyl diphosphate + Isopentenyl diphosphate <=> Diphosphate + trans,trans-Farnesyl diphosphate (R02003, EC 2.5.1.10). Catalysed by farnesyl diphosphate synthase: ispA.
(3) trans,trans-Farnesyl diphosphate + Isopentenyl diphosphate => Geranylgeranyl diphosphate. Reaction R02061. No gene is listed for this step.

## Further reactions
  Acetyl-CoA <=> Acetoacetyl-CoA. 2 Acetyl-CoA <=> CoA + Acetoacetyl-CoA (R00238, EC 2.3.1.9). Catalysed by acetyl-CoA C-acetyltransferase: yqeF (KP1_4545), KP1_3131, KP1_2745.
  trans-Anhydromevalonate 5-phosphate => Isopentenyl phosphate. trans-Anhydromevalonate 5-phosphate <=> Isopentenyl phosphate + CO2 (R12895, EC 4.1.1.126). Catalysed by flavin prenyltransferase: ubiX (KP1_3948), KP1_4368.
  1-Hydroxy-2-methyl-2-butenyl 4-diphosphate => Dimethylallyl diphosphate. Dimethylallyl diphosphate + 2 Oxidized ferredoxin + H2O <=> 1-Hydroxy-2-methyl-2-butenyl 4-diphosphate + 2 Reduced ferredoxin + 2 H+ (R08210, EC 1.17.7.4). Catalysed by 4-hydroxy-3-methylbut-2-en-1-yl diphosphate reductase: ispH.
  trans,trans-Farnesyl diphosphate => di-trans,poly-cis-Undecaprenyl diphosphate. trans,trans-Farnesyl diphosphate + 8 Isopentenyl diphosphate <=> di-trans,poly-cis-Undecaprenyl diphosphate + 8 Diphosphate (R06447, EC 2.5.1.31). Catalysed by undecaprenyl diphosphate synthase: uppS (KP1_1028).
  trans,trans-Farnesyl diphosphate => all-trans-Octaprenyl diphosphate. trans,trans-Farnesyl diphosphate + 5 Isopentenyl diphosphate <=> all-trans-Octaprenyl diphosphate + 5 Diphosphate (R09248, EC 2.5.1.90). Catalysed by octaprenyl-diphosphate synthase: ispB (KP1_4908).

Name of this pathway: Terpenoid backbone biosynthesis - Klebsiella pneumoniae subsp. pneumoniae NTUH-K2044 (serotype K1)
KEGG pathway kpu00900
Class: Metabolism > Metabolism of terpenoids and polyketides

Terpenoids, also known as isoprenoids, are a large class of natural products consisting of isoprene (C5) units. There are two biosynthetic pathways, the mevalonate pathway and the non-mevalonate pathway or the MEP/DOXP pathway, for the terpenoid building blocks: isopentenyl diphosphate (IPP) and dimethylallyl diphosphate (DMAPP). The action of prenyltransferases then generates higher-order building blocks: geranyl diphosphate (GPP), farsenyl diphosphate (FPP), and geranylgeranyl diphosphate (GGPP), which are the precursors of monoterpenoids (C10), sesquiterpenoids (C15), and diterpenoids (C20), respectively. Condensation of these building blocks gives rise to the precursors of sterols (C30) and carotenoids (C40). The MEP/DOXP pathway is absent in higher animals and fungi, but in green plants the MEP/DOXP and mevalonate pathways co-exist in separate cellular compartments. The MEP/DOXP pathway, operating in the plastids, is responsible for the formation of essential oil monoterpenes and linalyl acetate, some sesquiterpenes, diterpenes, and carotenoids and phytol. The mevalonate pathway, operating in the cytosol, gives rise to triterpenes, sterols, and most sesquiterpenes.

## Modules complete in this genome
  C10-C20 isoprenoid biosynthesis, bacteria (M00364)
  C5 isoprenoid biosynthesis, non-mevalonate pathway (M00096)
